Peptide metabolism in Streptococcus pneumoniae GA17971
Subsystem of AGORA2 Streptococcus pneumoniae GA17971, a genome-scale metabolic model of Streptococcus pneumoniae GA17971, version 2.01. It holds 18 reactions and 2 genes.

reaction | equation | compartment | EC | gene rule | PMID
ALAASP1c: Hydrolysis of L-alanyl-L-aspartate | L-alanyl-L-aspartate + Water <-> L-alanine + L-aspartate | cytosol | 3.4.11.23 | SPAR52_RS09045 or SPAR52_RS04995 | -
ALAGLN1c: Hydrolysis of L-alanyl-L-glutamine | L-alanyl-L-glutamine + Water <-> L-alanine + L-glutamine | cytosol | 3.4.11.23 | SPAR52_RS09045 or SPAR52_RS04995 | -
ALAGLU1c: Hydrolysis of L-alanyl-L-glutamate | L-alanyl-L-glutamate + Water <-> L-alanine + L-glutamate | cytosol | 3.4.11.23 | SPAR52_RS09045 or SPAR52_RS04995 | -
ALAGLY1c: Hydrolysis of L-alanylglycine | L-alanylglycine + Water <-> L-alanine + Glycine | cytosol | 3.4.11.23 | SPAR52_RS09045 or SPAR52_RS04995 | -
ALAHIS1c: Hydrolysis of L-alanyl-L-histidine | L-alanyl-L-histidine + Water <-> L-alanine + L-histidine | cytosol | 3.4.11.23 | SPAR52_RS09045 or SPAR52_RS04995 | -
ALALEU1c: Hydrolysis of L-alanyl-L-leucine | L-alanyl-L-leucine + Water <-> L-alanine + L-leucine | cytosol | 3.4.11.23 | SPAR52_RS09045 or SPAR52_RS04995 | -
ALATHR1c: Hydrolysis of L-alanyl-L-threonine | L-alanyl-L-threonine + Water <-> L-alanine + L-threonine | cytosol | 3.4.11.23 | SPAR52_RS09045 or SPAR52_RS04995 | -
METALA1c: Hydrolysis of L-methionyl-L-alanine | Water + L-methionyl-L-alanine <-> L-alanine + L-methionine | cytosol | 3.4.11.23 | SPAR52_RS09045 or SPAR52_RS04995 | -
GLYMET1c: Hydrolysis of Glycyl-L-methionine | Glycyl-L-methionine + Water <-> Glycine + L-methionine | cytosol | 3.4.11.23 | SPAR52_RS09045 or SPAR52_RS04995 | -
GLYASN1c: Hydrolysis of Glycyl-L-asparagine | Glycyl-L-asparagine + Water <-> L-asparagine + Glycine | cytosol | 3.4.11.23 | SPAR52_RS09045 or SPAR52_RS04995 | -
GLYASP1c: Hydrolysis of Glycyl-L-aspartate | Glycyl-L-aspartate + Water <-> L-aspartate + Glycine | cytosol | 3.4.11.23 | SPAR52_RS09045 or SPAR52_RS04995 | -
GLYGLN1c: Hydrolysis of Glycyl-L-glutamine | Glycyl-L-glutamine + Water <-> L-glutamine + Glycine | cytosol | 3.4.11.23 | SPAR52_RS09045 or SPAR52_RS04995 | -
GLYGLU1c: Hydrolysis of Glycyl-L-glutamate | Glycyl-L-glutamate + Water <-> L-glutamate + Glycine | cytosol | 3.4.11.23 | SPAR52_RS09045 or SPAR52_RS04995 | -
GLYLEUHYDROc: Hydrolysis of Glycylleucine | Glycylleucine + Water <-> Glycine + L-leucine | cytosol | 3.4.11.2 | SPAR52_RS09045 or SPAR52_RS04995 | -
GLYPHEHYc: Hydrolysis of Glycylphenylalanine | Glycylphenylalanine + Water <-> Glycine + L-phenylalanine | cytosol | 3.4.11.2 | SPAR52_RS09045 or SPAR52_RS04995 | -
GLYPROPRO1c: Hydrolysis of Prolylglycine | Glycylproline + Water <-> Glycine + L-proline | cytosol | 3.4.13.18 | SPAR52_RS09045 or SPAR52_RS04995 | -
GLYTYR1c: Hydrolysis of Glycyl-L-tyrosine | Glycyl-L-tyrosine + Water <-> Glycine + L-tyrosine | cytosol | 3.4.11.23 | SPAR52_RS09045 or SPAR52_RS04995 | -
AMPTASEGC: Gly-Cys aminopeptidase | Gly-Cys + Water -> L-cysteine + Glycine | cytosol | - | SPAR52_RS09045 or SPAR52_RS04995 | -